One subsystem of soybeangeorge (diCenzo-Lab/011_2023_Soybean_FBA), a genome-scale metabolic model of an organism or community that the file does not name: 16 reactions and 110 genes.
The model file names no subsystems; reactions are grouped by the subsystem or pathway that their identifiers have in BiGG, VMH, KEGG or MetaCyc, so a group may be only a fragment of its pathway.

1. 4-Coumarate:CoA ligase (AMP-forming)
   CoA + 4-coumarate + ATP -> 4-coumaryl-CoA + diphosphate + AMP  (cytosol)
   Genes: GN7V-64294 or GN7V-64041 or GN7V-55874 or GN7V-56289 or GN7V-44532 or GN7V-62463 or GN7V-42736 or GN7V-47330 or GN7V-44586 or GN7V-54983 or GN7V-47573 or GN7V-46125 or GN7V-52216 or GN7V-50622 or GN7V-55463 or GN7V-50616 or GN7V-50615 or GN7V-62128 or GN7V-42917 or GN7V-42246 or GN7V-41835 or GN7V-53578 or GN7V-53269 or GN7V-59036 or GN7V-54556 or GN7V-64859

2. 4-Coumaroyl-CoA:shikimate O-(hydroxycinnamoyl)transferase
   4-coumaryl-CoA + shikimate -> CoA + 4-coumaroylshikimate  (cytosol)
   Genes: GN7V-58092 or GN7V-57698 or GN7V-55372 or GN7V-50370 or GN7V-43990 or GN7V-64351 or GN7V-61876 or GN7V-49808 or GN7V-56075 or GN7V-55278 or GN7V-60590 or GN7V-42848 or GN7V-44519 or GN7V-53575 or GN7V-41728 or GN7V-41140 or GN7V-52180 or GN7V-63044 or GN7V-44942 or GN7V-56656 or GN7V-52217 or GN7V-44461 or GN7V-56294 or GN7V-43907 or GN7V-55858 or GN7V-49708 or GN7V-43366 or GN7V-42892 or GN7V-54892 or GN7V-63725 or GN7V-41725 or GN7V-47742 or GN7V-59236 or GN7V-61678 or GN7V-40812 or GN7V-40809 or GN7V-52789 or GN7V-52687 or GN7V-52645 or GN7V-64695 or GN7V-65136 or GN7V-65910

3. RXN-2581
   H+ + NADPH + oxygen + 4-coumaroylshikimate -> NADP+ + H2O + caffeoylshikimate  (cytosol)

4. RXN-2621
   CoA + caffeoylshikimate -> shikimate + caffeoyl-CoA  (cytosol)
   Genes: GN7V-50252 or GN7V-49506 or GN7V-42143 or GN7V-65689 or GN7V-67106

5. cinnamaldehyde:NADP+ oxidoreductase (CoA-cinnamoylating)
   NADP+ + CoA + cinnamaldehyde -> H+ + NADPH + (E)-cinnamoyl-CoA  (cytosol)
   Genes: GN7V-45556 or GN7V-63858 or GN7V-43891 or GN7V-55309 or GN7V-50939 or GN7V-58043 or GN7V-60895 or GN7V-54074 or GN7V-47299 or GN7V-46797 or GN7V-59717 or GN7V-63789 or GN7V-56865 or GN7V-50244 or GN7V-60759 or GN7V-40524

6. trans-5-O-(4-coumaroyl)-D-quinate,NADPH:oxygen oxidoreductase
   H+ + NADPH + oxygen + trans-5-O-(4-coumaroyl)-D-quinate -> NADP+ + H2O + trans-5-O-caffeoyl-D-quinate  (cytosol)
   Genes: GN7V-41511

7. Caffeoyl-CoA:quinate O-(hydroxycinnamoyl)transferase
   CoA + trans-5-O-caffeoyl-D-quinate -> L-quinate + caffeoyl-CoA  (cytosol)
   Genes: GN7V-64351 or GN7V-53575 or GN7V-64695 or GN7V-65366 or GN7V-65445 or GN7V-65910

8. p-coumaroyl-CoA:quinate hydroxycinnamoyltransferase
   4-coumaryl-CoA + L-quinate -> CoA + trans-5-O-(4-coumaroyl)-D-quinate  (cytosol)
   Genes: GN7V-64351 or GN7V-53575 or GN7V-64695 or GN7V-65910 or GN7V-66526

9. 4-Hydroxycinnamyl aldehyde:NADP+ oxidoreductase (CoA-cinnamoylating)
   H+ + NADPH + 4-coumaryl-CoA -> NADP+ + CoA + coumaraldehyde  (cytosol)

10. 4-Coumaryl alcohol:NADP+ oxidoreductase
   H+ + NADPH + coumaraldehyde -> NADP+ + COUMARYL-ALCOHOL c  (cytosol)

11. Coniferyl aldehyde:NADP+ oxidoreductase (CoA-cinnamoylating)
   H+ + NADPH + feruloyl-CoA -> NADP+ + CoA + coniferaldehyde  (cytosol)
   Genes: GN7V-64188

12. rxn04426
   H+ + NADPH + oxygen + coniferaldehyde -> NADP+ + H2O + 5-hydroxy-coniferaldehyde  (cytosol)
   Genes: GN7V-58822 or GN7V-50977 or GN7V-59826 or GN7V-62059 or GN7V-51657 or GN7V-62403 or GN7V-55351 or GN7V-53872 or GN7V-49962 or GN7V-50513

13. S-adenosyl-L-methionine:3,4-dihydroxy-trans-cinnamate
   S-adenosyl-L-methionine + 5-hydroxy-coniferaldehyde -> H+ + S-adenosyl-L-homocysteine + sinapaldehyde  (cytosol)

14. Sinapyl alcohol:NADP+ oxidoreductase
   H+ + NADPH + sinapaldehyde -> NADP+ + SINAPYL-ALCOHOL c  (cytosol)

15. rxn04427
   H+ + NADPH + oxygen + CONIFERYL-ALCOHOL c -> NADP+ + H2O + 5-hydroxy-coniferyl-alcohol  (cytosol)
   Genes: GN7V-49962 or GN7V-50513

16. coniferyl alcohol:NADP+ oxidoreductase
   H+ + NADPH + coniferaldehyde -> NADP+ + CONIFERYL-ALCOHOL c  (cytosol)
   Genes: GN7V-46431 or GN7V-62970 or GN7V-55687 or GN7V-54735 or GN7V-54384 or GN7V-41932

Subsystem: Phenylpropanoid biosynthesis